# Sulfur cycle - Hymenobacter sp. APR13
KEGG pathway hym01320
Organism: Hymenobacter sp. APR13 (Prokaryotes > Bacteria > Bacteroidota > Hymenobacter)
Derived from the reference map by orthology, which does not show that the pathway is active here.
Class: Pathway map

[Assimilatory sulfate reduction, sulfate => H2S (module M00176, partly present)]
Step 1: Sulfate => Adenylyl sulfate. ATP + Sulfate <=> Diphosphate + Adenylyl sulfate (R00529, EC 2.7.7.4). Catalysed by sulfate adenylyltransferase subunit 1: N008_15445; sulfate adenylyltransferase subunit 2: N008_15450.
Step 2: Adenylyl sulfate => 3'-Phosphoadenylyl sulfate. Reaction R00509. No gene is listed for this step.
Step 3: 3'-Phosphoadenylyl sulfate => Sulfite. Thioredoxin + 3'-Phosphoadenylyl sulfate <=> Thioredoxin disulfide + Sulfite + Adenosine 3',5'-bisphosphate (R02021, EC 1.8.4.8). Catalysed by phosphoadenosine phosphosulfate reductase: N008_15455.
Step 4: Sulfite => Hydrogen sulfide. Hydrogen sulfide + 3 NADP+ + 3 H2O <=> Sulfite + 3 NADPH + 3 H+ (R00858, EC 1.8.1.2). Catalysed by sulfite reductase (NADPH) flavoprotein alpha-component: N008_15435; sulfite reductase (NADPH) hemoprotein beta-component: N008_15430.

[Further reactions]
* Hydrogen sulfide => L-Cysteine. O-Acetyl-L-serine + Hydrogen sulfide <=> L-Cysteine + Acetate (R00897, EC 2.5.1.47). Catalysed by cysteine synthase: N008_04040.

[Modules complete in this genome]
* Cysteine biosynthesis, serine => cysteine (M00021)
